Path2Models BMID000000141295: Selenocompound metabolism
Organism: Clostridium phytofermentans (strain ATCC 700394 / DSM 18823 / ISDg)
12 reactions and 16 genes.
The model assigns no subsystems; reactions are grouped by the KEGG pathway of their KEGG reaction, so a group may be only a fragment of its pathway. Arrows are two-way because the pipeline did not curate directions.

1. Hydrogen selenide:NADP+ oxidoreductase (MNXR15372_i), EC 1.8.1.2, 1.8.1.9
   2 H(+) + 3 H2O + 3 NADP(+) + hydrogen selenide <=> 5 H(+) + selenous acid + 3 NADPH  (intracellular)
   Genes: Cphy_0254 or Cphy_1503
   KEGG R03596

2. selenite:reduced acceptor oxidoreductase (MNXR57135_i), EC 1.97.1.9
   selenic acid + AH2 <=> selenous acid + H2O + an oxidized electron acceptor  (intracellular)
   Genes: Cphy_1495
   KEGG R07229

3. R09367 (MNXR61124_i)
   H(+) + selenous acid + 4 glutathione <=> glutathione disulfide(2-) + 3 H2O + selenodiglutathione(2-)  (intracellular)
   KEGG R09367

4. L-selenocysteine selenide-lyase (L-alanine-forming) (MNXR57189_i), EC 4.4.1.16
   H(+) + L-alanine zwitterion + an oxidized electron acceptor + hydrogen selenide <=> AH2 + L-selenocysteine zwitterion  (intracellular)
   Genes: Cphy_1684 or MetaCyc_GHCL_1725_MONOMER or MetaCyc_GHCL_1742_MONOMER
   KEGG R03599

5. ATP:selenide, water phosphotransferase (MNXR4805_i), EC 2.7.9.3
   H2O + ATP + hydrogen selenide <=> H(+) + selenophosphate + AMP + phosphate  (intracellular)
   Genes: Cphy_1486 or MetaCyc_GHCL_1528_MONOMER
   KEGG R03595

6. selenophosphate:L-seryl-tRNASec selenium transferase (MNXR55909_i), EC 2.9.1.1
   H(+) + phosphate + L-selenocysteinyl-tRNA(Sec) <=> selenophosphate + L-seryl-tRNA(Sec)  (intracellular)
   KEGG R08219

7. ATP:selenate adenylyltransferase (MNXR55908_i), EC 2.7.7.4
   2 H(+) + selenic acid + ATP <=> 2 H(+) + diphosphate(3-) + adenosine 5'-phosphoselenate  (intracellular)
   Genes: Cphy_1832 or Cphy_1833 or MetaCyc_GHCL_1872_MONOMER or MetaCyc_GHCL_1873_MONOMER
   KEGG R04929

8. Selenomethionine:tRNAMet ligase (AMP-forming) (MNXR59708_i), EC 6.1.1.10
   diphosphate(3-) + AMP + Sem-tRNA(Met) <=> L-selenomethionine + ATP + tRNA(Met)  (intracellular)
   Genes: Cphy_0025
   KEGG R04773

9. 5-methyltetrahydropteroyltri-L-glutamate:L-selenohomocysteine Se-methyltransferase (MNXR61122_i), EC 2.1.1.13, 2.1.1.14
   5 H(+) + L-selenomethionine + tetrahydropteroyltri-L-glutamate(4-) <=> 5 H(+) + selenohomocysteine + 5-methyltetrahydropteroyltri-L-glutamate(4-)  (intracellular)
   Genes: Cphy_3258
   KEGG R09365

10. Selenocystathionine L-homocysteine-lyase (deaminating) (MNXR15847_i), EC 4.4.1.8
   2 H(+) + NH4(+) + pyruvate + selenohomocysteine <=> 2 H(+) + L-selenocystathionine + H2O  (intracellular)
   Genes: Cphy_0455 or Cphy_1227
   KEGG R04941

11. Se-methyl-L-selenocysteine methaneselenol-lyase (deaminating; pyruvate-forming) (MNXR61123_i), EC 4.4.1.16
   H2O + Se-methyl-L-selenocysteine zwitterion <=> NH4(+) + pyruvate + methylselenol  (intracellular)
   Genes: Cphy_1684
   KEGG R09366

12. methaneselenol:NADP+ oxidoreductase (MNXR61128_i), EC 1.8.1.9
   2 H2O + 2 NADP(+) + methylselenol <=> 2 H(+) + Methylselenic acid + 2 NADPH  (intracellular)
   Genes: Cphy_0254 or Cphy_1503
   KEGG R09372